1679444.0 (lanl/friendlyNets): Valine, leucine and isoleucine biosynthesis
Organism: Neoakkermansia glycaniphila
13 reactions and 10 genes.
The model file names no subsystems; reactions are grouped by the subsystem or pathway that their identifiers have in BiGG, VMH, KEGG or MetaCyc, so a group may be only a fragment of its pathway.

1. (R)-2,3-Dihydroxy-3-methylpentanoate:NADP+ oxidoreductase (isomerizing) (rxn03435_c0), EC 1.1.1.86
   2,3-Dihydroxy-3-methylvalerate + NADP ⇌ (R)-3-Hydroxy-3-methyl-2-oxopentanoate + NADPH + H+  (cytosol)
   Genes: SEH89811.1

2. L-Valine:pyruvate aminotransferase (rxn00904_c0), EC 2.6.1.66
   L-Valine + Pyruvate ⇌ L-Alanine + 3-Methyl-2-oxobutanoate  (cytosol)
   Genes: SEH92845.1

3. acetyl-CoA:3-methyl-2-oxobutanoate C-acetyltransferase (thioester-hydrolysing, carboxymethyl-forming) (rxn00902_c0), EC 2.3.3.13, 4.1.3.12
   H2O + Acetyl-CoA + 3-Methyl-2-oxobutanoate → 2-Isopropylmalate + CoA + H+  (cytosol)
   Genes: SEH99149.1

4. 2-Isopropylmalate hydro-lyase (rxn02789_c0), EC 4.2.1.33
   2-Isopropylmalate ⇌ H2O + 2-Isopropylmaleate  (cytosol)
   Genes: SEH93230.1 or (SEH93230.1 and SEH93245.1) or SEH93245.1

5. 3-Isopropylmalate hydro-lyase (rxn02811_c0), EC 4.2.1.33
   3-Isopropylmalate ⇌ 2-Isopropylmaleate + H2O  (cytosol)
   Genes: SEH93230.1 or (SEH93230.1 and SEH93245.1) or SEH93245.1

6. 3-Isopropylmalate:NAD+ oxidoreductase (rxn03062_c0), EC 1.1.1.85
   NAD + 3-Isopropylmalate ⇌ 2-isopropyl-3-oxosuccinate + NADH + H+  (cytosol)
   Genes: SEH86822.1

7. 2-Oxo-4-methyl-3-carboxypentanoate decarboxylation (rxn01208_c0)
   H+ + 2-isopropyl-3-oxosuccinate → CO2 + 4MOP  (cytosol)

8. (R)-2,3-Dihydroxy-3-methylpentanoate hydro-lyase (rxn03437_c0), EC 4.2.1.9
   2,3-Dihydroxy-3-methylvalerate → H2O + 3MOP  (cytosol)
   Genes: SEH99983.1

9. (2R,3S)-3-methylmalate:NAD+ oxidoreductase (rxn00735_c0), EC 1.1.1.85
   NADH + CO2 + 2-Oxobutyrate ⇌ D-erythro-3-Methylmalate + NAD  (cytosol)
   Genes: SEH86822.1

10. (R)-2,3-Dihydroxy-3-methylbutanoate:NADP+ oxidoreductase (isomerizing) (rxn03068_c0), EC 1.1.1.86
   NADP + 2,3-Dihydroxy-isovalerate ⇌ 2-Oxo-3-hydroxyisovalerate + NADPH + H+  (cytosol)
   Genes: SEH89811.1

11. rxn05109 (rxn05109_c0), EC 2.3.1.182
   H2O + Pyruvate + Acetyl-CoA → D-Citramalate + CoA + H+  (cytosol)
   Genes: SEH77994.1

12. pyruvate:2-oxobutanoate acetaldehydetransferase (decarboxylating) (rxn08043_c0), EC 2.2.1.6
   Pyruvate + H+ + 2-Oxobutyrate → 2-Aceto-2-hydroxybutanoate + CO2  (cytosol)
   Genes: SEH89916.1 or SEH77109.1

13. (S)-2-Aceto-2-hydroxybutanoate:NADP+ oxidoreductase (isomerizing) (rxn03436_c0), EC 1.1.1.86, 5.4.99.3
   2-Aceto-2-hydroxybutanoate → (R)-3-Hydroxy-3-methyl-2-oxopentanoate  (cytosol)